Biosynthesis of secondary metabolites - Paenisporosarcina cavernae
KEGG pathway paek01110
Organism: Paenisporosarcina cavernae (Prokaryotes > Bacteria > Bacilli > Paenisporosarcina)
Derived from the reference map by orthology, which does not show that the pathway is active here.
Only part of this genome's gene assignments is listed here.
Class: Pathway map

## Histidine biosynthesis, PRPP => histidine (module M00026, complete in this genome)
1) 5-Phospho-alpha-D-ribose 1-diphosphate <=> 1-(5-Phospho-D-ribosyl)-ATP. 1-(5-Phospho-D-ribosyl)-ATP + Diphosphate <=> ATP + 5-Phospho-alpha-D-ribose 1-diphosphate (R01071, EC 2.4.2.17). Catalysed by ATP phosphoribosyltransferase regulatory subunit: D3873_00650.
2) 1-(5-Phospho-D-ribosyl)-ATP <=> Phosphoribosyl-AMP. 1-(5-Phospho-D-ribosyl)-ATP + H2O <=> Phosphoribosyl-AMP + Diphosphate (R04035, EC 3.6.1.31). Catalysed by phosphoribosyl-AMP cyclohydrolase / phosphoribosyl-ATP pyrophosphohydrolase: D3873_00685.
3) Phosphoribosyl-AMP <=> 5-(5-Phospho-D-ribosylaminoformimino)-1-(5-phosphoribosyl)-imidazole-4-carboxamide. Phosphoribosyl-AMP + H2O <=> 5-(5-Phospho-D-ribosylaminoformimino)-1-(5-phosphoribosyl)-imidazole-4-carboxamide (R04037, EC 3.5.4.19). Catalysed by phosphoribosyl-AMP cyclohydrolase / phosphoribosyl-ATP pyrophosphohydrolase: D3873_00685.
4) 5-(5-Phospho-D-ribosylaminoformimino)-1-(5-phosphoribosyl)-imidazole-4-carboxamide <=> N-(5'-Phospho-D-1'-ribulosylformimino)-5-amino-1-(5''-phospho-D-ribosyl)-4-imidazolecarboxamide (R04640, EC 5.3.1.16). Catalysed by phosphoribosylformimino-5-aminoimidazole carboxamide ribotide isomerase: hisA (D3873_00675).
5) N-(5'-Phospho-D-1'-ribulosylformimino)-5-amino-1-(5''-phospho-D-ribosyl)-4-imidazolecarboxamide <=> D-erythro-1-(Imidazol-4-yl)glycerol 3-phosphate. N-(5'-Phospho-D-1'-ribulosylformimino)-5-amino-1-(5''-phospho-D-ribosyl)-4-imidazolecarboxamide + L-Glutamine <=> D-erythro-1-(Imidazol-4-yl)glycerol 3-phosphate + 1-(5'-Phosphoribosyl)-5-amino-4-imidazolecarboxamide + L-Glutamate (R04558, EC 4.3.2.10). Catalysed by imidazole glycerol-phosphate synthase subunit HisF: hisF (D3873_00680); imidazole glycerol-phosphate synthase subunit HisH: hisH (D3873_00670).
6) D-erythro-1-(Imidazol-4-yl)glycerol 3-phosphate <=> 3-(Imidazol-4-yl)-2-oxopropyl phosphate. D-erythro-1-(Imidazol-4-yl)glycerol 3-phosphate <=> 3-(Imidazol-4-yl)-2-oxopropyl phosphate + H2O (R03457, EC 4.2.1.19). Catalysed by imidazoleglycerol-phosphate dehydratase: hisB (D3873_00665).
7) 3-(Imidazol-4-yl)-2-oxopropyl phosphate <=> L-Histidinol phosphate. Reaction R03243.
8) L-Histidinol phosphate <=> L-Histidinol. L-Histidinol phosphate + H2O <=> L-Histidinol + Orthophosphate (R03013, EC 3.1.3.15). Catalysed by histidinol-phosphatase (PHP family): hisJ (D3873_00645).
9) L-Histidinol <=> L-Histidinal. L-Histidinol + NAD+ <=> L-Histidinal + NADH + H+ (R03012, EC 1.1.1.23). Catalysed by histidinol dehydrogenase: hisD (D3873_00660).
10) L-Histidinal <=> L-Histidine. L-Histidinal + H2O + NAD+ <=> L-Histidine + NADH + H+ (R01163, EC 1.1.1.23). Catalysed by histidinol dehydrogenase: hisD.

## Shikimate pathway, phosphoenolpyruvate + erythrose-4P => chorismate (module M00022, complete in this genome)
1) Phosphoenolpyruvate + D-Erythrose 4-phosphate <=> 2-Dehydro-3-deoxy-D-arabino-heptonate 7-phosphate. Phosphoenolpyruvate + D-Erythrose 4-phosphate + H2O <=> 2-Dehydro-3-deoxy-D-arabino-heptonate 7-phosphate + Orthophosphate (R01826, EC 2.5.1.54). Catalysed by 3-deoxy-7-phosphoheptulonate synthase / chorismate mutase: aroF (D3873_08175).
2) 2-Dehydro-3-deoxy-D-arabino-heptonate 7-phosphate <=> 3-Dehydroquinate. Reaction R03083.
3) 3-Dehydroquinate <=> 3-Dehydroshikimate. 3-Dehydroquinate <=> 3-Dehydroshikimate + H2O (R03084, EC 4.2.1.10). Catalysed by 3-dehydroquinate dehydratase II: aroQ (D3873_06515).
4) 3-Dehydroshikimate <=> Shikimate. Shikimate + NADP+ <=> 3-Dehydroshikimate + NADPH + H+ (R02413, EC 1.1.1.25). Catalysed by shikimate dehydrogenase: aroE (D3873_07225).
5) Shikimate <=> Shikimate 3-phosphate. Reaction R02412.
6) Shikimate 3-phosphate <=> 5-O-(1-Carboxyvinyl)-3-phosphoshikimate. Phosphoenolpyruvate + Shikimate 3-phosphate <=> Orthophosphate + 5-O-(1-Carboxyvinyl)-3-phosphoshikimate (R03460, EC 2.5.1.19). Catalysed by 3-phosphoshikimate 1-carboxyvinyltransferase: aroA (D3873_05665).
7) 5-O-(1-Carboxyvinyl)-3-phosphoshikimate <=> Chorismate. Reaction R01714.

## Cysteine biosynthesis, serine => cysteine (module M00021, complete in this genome)
1) L-Serine <=> O-Acetyl-L-serine. L-Serine + Acetyl-CoA <=> O-Acetyl-L-serine + CoA (R00586, EC 2.3.1.30). Catalysed by serine O-acetyltransferase: cysE (D3873_12675).
2) O-Acetyl-L-serine + Hydrogen sulfide <=> L-Cysteine. O-Acetyl-L-serine + Hydrogen sulfide <=> L-Cysteine + Acetate (R00897, EC 2.5.1.47). Catalysed by cysteine synthase: cysK (D3873_00950), cysK (D3873_12990).

## Menaquinone biosynthesis, chorismate (+ polyprenyl-PP) => menaquinol (module M00116, partly present)
1) Chorismate <=> Isochorismate. Reaction R01717.
2) Isochorismate <=> 2-Succinyl-5-enolpyruvyl-6-hydroxy-3-cyclohexene-1-carboxylate. Isochorismate + 2-Oxoglutarate <=> 2-Succinyl-5-enolpyruvyl-6-hydroxy-3-cyclohexene-1-carboxylate + CO2 (R08165, EC 2.2.1.9). Catalysed by 2-succinyl-5-enolpyruvyl-6-hydroxy-3-cyclohexene-1-carboxylate synthase: menD (D3873_08455).
3) 2-Succinyl-5-enolpyruvyl-6-hydroxy-3-cyclohexene-1-carboxylate <=> (1R,6R)-6-Hydroxy-2-succinylcyclohexa-2,4-diene-1-carboxylate. 2-Succinyl-5-enolpyruvyl-6-hydroxy-3-cyclohexene-1-carboxylate <=> (1R,6R)-6-Hydroxy-2-succinylcyclohexa-2,4-diene-1-carboxylate + Pyruvate (R08166, EC 4.2.99.20). Catalysed by 2-succinyl-6-hydroxy-2,4-cyclohexadiene-1-carboxylate synthase: menH (D3873_08450).
4) (1R,6R)-6-Hydroxy-2-succinylcyclohexa-2,4-diene-1-carboxylate <=> 2-Succinylbenzoate. 2-Succinylbenzoate + H2O <=> (1R,6R)-6-Hydroxy-2-succinylcyclohexa-2,4-diene-1-carboxylate (R04031, EC 4.2.1.113). Catalysed by o-succinylbenzoate synthase: menC (D3873_08435).
5) 2-Succinylbenzoate <=> 2-Succinylbenzoyl-CoA. ATP + 2-Succinylbenzoate + CoA <=> AMP + Diphosphate + 2-Succinylbenzoyl-CoA (R04030, EC 6.2.1.26). Catalysed by o-succinylbenzoate---CoA ligase: menE (D3873_08440).
6) 2-Succinylbenzoyl-CoA <=> 1,4-Dihydroxy-2-naphthoyl-CoA. 2-Succinylbenzoyl-CoA <=> 1,4-Dihydroxy-2-naphthoyl-CoA + H2O (R07263, EC 4.1.3.36). Catalysed by naphthoate synthase: menB (D3873_08445).
7) 1,4-Dihydroxy-2-naphthoyl-CoA <=> 1,4-Dihydroxy-2-naphthoate. Reaction R07262.
8) 1,4-Dihydroxy-2-naphthoate + all-trans-Polyprenyl diphosphate <=> Demethylmenaquinol. Reaction R10757.
9) Demethylmenaquinol <=> Menaquinol. Demethylmenaquinol + S-Adenosyl-L-methionine <=> Menaquinol + S-Adenosyl-L-homocysteine (R09736, EC 2.1.1.163). Catalysed by demethylmenaquinone methyltransferase / 2-methoxy-6-polyprenyl-1,4-benzoquinol methylase: D3873_05620.

## Lysine biosynthesis, DAP aminotransferase pathway, aspartate => lysine (module M00527, partly present)
1) L-Aspartate <=> 4-Phospho-L-aspartate. ATP + L-Aspartate <=> ADP + 4-Phospho-L-aspartate (R00480, EC 2.7.2.4). Catalysed by aspartate kinase: D3873_04290.
2) 4-Phospho-L-aspartate <=> L-Aspartate 4-semialdehyde. Reaction R02291.
3) L-Aspartate 4-semialdehyde <=> (2S,4S)-4-Hydroxy-2,3,4,5-tetrahydrodipicolinate. L-Aspartate 4-semialdehyde + Pyruvate <=> (2S,4S)-4-Hydroxy-2,3,4,5-tetrahydrodipicolinate + H2O (R10147, EC 4.3.3.7). Catalysed by 4-hydroxy-tetrahydrodipicolinate synthase: dapA (D3873_05125).
4) (2S,4S)-4-Hydroxy-2,3,4,5-tetrahydrodipicolinate <=> 2,3,4,5-Tetrahydrodipicolinate. Reaction R04198 or R04199.
5) 2,3,4,5-Tetrahydrodipicolinate <=> LL-2,6-Diaminoheptanedioate. Reaction R07613.
6) LL-2,6-Diaminoheptanedioate <=> meso-2,6-Diaminoheptanedioate (R02735, EC 5.1.1.7). Catalysed by diaminopimelate epimerase: dapF (D3873_06005).
7) meso-2,6-Diaminoheptanedioate <=> L-Lysine. meso-2,6-Diaminoheptanedioate <=> L-Lysine + CO2 (R00451, EC 4.1.1.20). Catalysed by diaminopimelate decarboxylase: lysA (D3873_05420).

## C10-C20 isoprenoid biosynthesis, bacteria (module M00364, partly present)
1) Dimethylallyl diphosphate + Isopentenyl diphosphate <=> Geranyl diphosphate. Dimethylallyl diphosphate + Isopentenyl diphosphate <=> Diphosphate + Geranyl diphosphate (R01658, EC 2.5.1.1). Catalysed by geranylgeranyl diphosphate synthase, type II: D3873_06440.
2) Geranyl diphosphate + Isopentenyl diphosphate <=> trans,trans-Farnesyl diphosphate. Geranyl diphosphate + Isopentenyl diphosphate <=> Diphosphate + trans,trans-Farnesyl diphosphate (R02003, EC 2.5.1.10). Catalysed by geranylgeranyl diphosphate synthase, type II: D3873_06440.
3) trans,trans-Farnesyl diphosphate + Isopentenyl diphosphate <=> Geranylgeranyl diphosphate. trans,trans-Farnesyl diphosphate + Isopentenyl diphosphate <=> Diphosphate + Geranylgeranyl diphosphate (R02061, EC 2.5.1.29). Catalysed by geranylgeranyl diphosphate synthase, type II: D3873_06440.

## Further reactions
- trans,trans-Farnesyl diphosphate <=> Presqualene diphosphate. 2 trans,trans-Farnesyl diphosphate <=> Diphosphate + Presqualene diphosphate (R00702, EC 2.5.1.21). Catalysed by farnesyl-diphosphate farnesyltransferase: D3873_01540.
- Presqualene diphosphate <=> Squalene. Presqualene diphosphate + NADPH + H+ <=> Diphosphate + Squalene + NADP+ (R02872, EC 2.5.1.21). Catalysed by farnesyl-diphosphate farnesyltransferase: D3873_01540.
- Acetyl-CoA <=> Acetoacetyl-CoA. 2 Acetyl-CoA <=> CoA + Acetoacetyl-CoA (R00238, EC 2.3.1.9). Catalysed by acetyl-CoA C-acetyltransferase: D3873_02525, D3873_05355.
- Uroporphyrinogen III <=> Coproporphyrinogen III. Uroporphyrinogen III <=> Coproporphyrinogen III + 4 CO2 (R03197, EC 4.1.1.37). Catalysed by uroporphyrinogen decarboxylase: hemE (D3873_09880).
- Coproporphyrinogen III <=> Protoporphyrinogen IX. Coproporphyrinogen III + 2 S-Adenosyl-L-methionine <=> Protoporphyrinogen IX + 2 CO2 + 2 L-Methionine + 2 5'-Deoxyadenosine (R06895, EC 1.3.98.3). Catalysed by oxygen-independent coproporphyrinogen III oxidase: D3873_09990.
- Protoporphyrin <=> Heme. Protoporphyrin + Fe2+ <=> Heme + 2 H+ (R00310, EC 4.98.1.1). Catalysed by protoporphyrin/coproporphyrin ferrochelatase: hemH (D3873_09875).
- Glycine <=> Ammonia. Glycine + Tetrahydrofolate + NAD+ <=> 5,10-Methylenetetrahydrofolate + Ammonia + CO2 + NADH + H+ (R01221, EC 1.4.1.27). Catalysed by dihydrolipoyl dehydrogenase: lpdA (D3873_04145), lpdA (D3873_06370); glycine cleavage system T protein (aminomethyltransferase): gcvT (D3873_06555); glycine cleavage system H protein: gcvH (D3873_09260).
- 5-Amino-6-(5'-phospho-D-ribitylamino)uracil <=> 5-Amino-6-(1-D-ribitylamino)uracil. 5-Amino-6-(5'-phospho-D-ribitylamino)uracil + H2O <=> 5-Amino-6-(1-D-ribitylamino)uracil + Orthophosphate (R07280, EC 3.1.3.104). Catalysed by 5-amino-6-(5-phospho-D-ribitylamino)uracil phosphatase: D3873_03605.
- Riboflavin <=> FMN. ATP + Riboflavin <=> ADP + FMN (R00549, EC 2.7.1.26). Catalysed by riboflavin kinase / FMN adenylyltransferase: D3873_05085.
- FMN <=> FAD. ATP + FMN <=> Diphosphate + FAD (R00161, EC 2.7.7.2). Catalysed by riboflavin kinase / FMN adenylyltransferase: D3873_05085.
- 2-Methoxy-6-all-trans-polyprenyl-1,4-benzoquinol <=> 5-Methoxy-2-methyl-3-(all-trans-polyprenyl)benzene-1,4-diol. S-Adenosyl-L-methionine + 2-Methoxy-6-all-trans-polyprenyl-1,4-benzoquinol <=> S-Adenosyl-L-homocysteine + 5-Methoxy-2-methyl-3-(all-trans-polyprenyl)benzene-1,4-diol (R09737, EC 2.1.1.201). Catalysed by demethylmenaquinone methyltransferase / 2-methoxy-6-polyprenyl-1,4-benzoquinol methylase: D3873_05620.
- 2-C-Methyl-D-erythritol 4-phosphate <=> 4-(Cytidine 5'-diphospho)-2-C-methyl-D-erythritol. 2-C-Methyl-D-erythritol 4-phosphate + CTP <=> 4-(Cytidine 5'-diphospho)-2-C-methyl-D-erythritol + Diphosphate (R05633, EC 2.7.7.60). Catalysed by 2-C-methyl-D-erythritol 4-phosphate cytidylyltransferase: ispD (D3873_12690).
- 4-(Cytidine 5'-diphospho)-2-C-methyl-D-erythritol <=> 2-Phospho-4-(cytidine 5'-diphospho)-2-C-methyl-D-erythritol. 4-(Cytidine 5'-diphospho)-2-C-methyl-D-erythritol + ATP <=> 2-Phospho-4-(cytidine 5'-diphospho)-2-C-methyl-D-erythritol + ADP (R05634, EC 2.7.1.148). Catalysed by 4-diphosphocytidyl-2-C-methyl-D-erythritol kinase: D3873_13135.
- Indoleglycerol phosphate <=> Indole. Indoleglycerol phosphate <=> Indole + D-Glyceraldehyde 3-phosphate (R02340, EC 4.2.1.20). Catalysed by tryptophan synthase beta chain: trpB (D3873_00610).
- Citrate <=> cis-Aconitate. Citrate <=> cis-Aconitate + H2O (R01325, EC 4.2.1.3). Catalysed by aconitate hydratase A / 2-methylisocitrate dehydratase: acnA (D3873_06170).
- cis-Aconitate <=> Isocitrate. Isocitrate <=> cis-Aconitate + H2O (R01900, EC 4.2.1.3). Catalysed by aconitate hydratase A / 2-methylisocitrate dehydratase: acnA.
- (S)-Malate <=> Oxaloacetate. (S)-Malate + NAD+ <=> Oxaloacetate + NADH + H+ (R00342, EC 1.1.1.37). Catalysed by malate dehydrogenase: mdh (D3873_07940).
- Ammonia <=> L-Glutamine. ATP + L-Glutamate + Ammonia <=> ADP + Orthophosphate + L-Glutamine (R00253, EC 6.3.1.2). Catalysed by glutamine synthetase: glnA (D3873_05300).
- L-Glutamine <=> Carbamoyl phosphate. 2 ATP + L-Glutamine + HCO3- + H2O <=> 2 ADP + Orthophosphate + L-Glutamate + Carbamoyl phosphate (R00575, EC 6.3.5.5). Catalysed by carbamoyl-phosphate synthase small subunit: D3873_04545.
- Anthranilate <=> N-(5-Phospho-D-ribosyl)anthranilate. N-(5-Phospho-D-ribosyl)anthranilate + Diphosphate <=> Anthranilate + 5-Phospho-alpha-D-ribose 1-diphosphate (R01073, EC 2.4.2.18). Catalysed by anthranilate phosphoribosyltransferase: trpD (D3873_00625).
- 1-(2-Carboxyphenylamino)-1-deoxy-D-ribulose 5-phosphate <=> Indoleglycerol phosphate. 1-(2-Carboxyphenylamino)-1-deoxy-D-ribulose 5-phosphate <=> Indoleglycerol phosphate + CO2 + H2O (R03508, EC 4.1.1.48). Catalysed by indole-3-glycerol phosphate synthase: trpC (D3873_00620).
- Indoleglycerol phosphate <=> L-Tryptophan. L-Serine + Indoleglycerol phosphate <=> L-Tryptophan + D-Glyceraldehyde 3-phosphate + H2O (R02722, EC 4.2.1.20). Catalysed by tryptophan synthase beta chain: trpB.
- 3-Methyl-2-oxobutanoic acid <=> 2-Dehydropantoate. 5,10-Methylenetetrahydrofolate + 3-Methyl-2-oxobutanoic acid + H2O <=> Tetrahydrofolate + 2-Dehydropantoate (R01226, EC 2.1.2.11). Catalysed by 3-methyl-2-oxobutanoate hydroxymethyltransferase: panB (D3873_05745).
- L-Aspartate <=> beta-Alanine. L-Aspartate <=> beta-Alanine + CO2 (R00489, EC 4.1.1.11). Catalysed by aspartate 1-decarboxylase: panD (D3873_05755).
- Chorismate <=> Prephenate (R01715, EC 5.4.99.5). Catalysed by chorismate mutase: aroH (D3873_05650); 3-deoxy-7-phosphoheptulonate synthase / chorismate mutase: aroF.
- Phenylpyruvate <=> L-Phenylalanine. L-Phenylalanine + 2-Oxoglutarate <=> Phenylpyruvate + L-Glutamate (R00694, EC 2.6.1.1). Catalysed by aspartate aminotransferase: D3873_05775.
- Fe-coproporphyrin III <=> Heme. Fe-coproporphyrin III + 2 Hydrogen peroxide <=> Heme + 2 CO2 + 4 H2O (R11522, EC 1.3.98.5). Catalysed by hydrogen peroxide-dependent heme synthase: D3873_02415.
- trans,trans-Farnesyl diphosphate <=> all-trans-Heptaprenyl diphosphate. trans,trans-Farnesyl diphosphate + 4 Isopentenyl diphosphate <=> all-trans-Heptaprenyl diphosphate + 4 Diphosphate (R09247, EC 2.5.1.30). Catalysed by heptaprenyl diphosphate synthase component 2: hepT (D3873_05625).
- Acyl-carrier protein + Malonyl-CoA <=> Malonyl-[acyl-carrier protein]. Malonyl-CoA + Acyl-carrier protein <=> CoA + Malonyl-[acyl-carrier protein] (R01626, EC 2.3.1.39). Catalysed by [acyl-carrier-protein] S-malonyltransferase: fabD (D3873_04685).
- Acetyl-CoA <=> Malonyl-CoA. ATP + Acetyl-CoA + HCO3- <=> ADP + Orthophosphate + Malonyl-CoA (R00742, EC 6.4.1.2). Catalysed by acetyl-CoA carboxylase, biotin carboxylase subunit: D3873_04365, accC (D3873_06470); acetyl-CoA carboxylase carboxyl transferase subunit alpha: D3873_07975; acetyl-CoA carboxylase carboxyl transferase subunit beta: D3873_07980; acetyl-CoA carboxylase biotin carboxyl carrier protein: D3873_04370, accB (D3873_06475).
- Acetaldehyde <=> Acetate. Acetaldehyde + NAD+ + H2O <=> Acetate + NADH + H+ (R00710, EC 1.2.1.3). Catalysed by aldehyde dehydrogenase (NAD+): D3873_09685.
- Acetate <=> Acetyl-CoA. ATP + Acetate + CoA <=> AMP + Diphosphate + Acetyl-CoA (R00235, EC 6.2.1.1). Catalysed by acetyl-CoA synthetase: D3873_08070, acsA (D3873_08150).
- Malonyl-CoA <=> Dodecanoyl-[acyl-carrier protein]. Malonyl-CoA + Acetyl-CoA <=> Dodecanoyl-[acyl-carrier protein] (R11671). Catalysed by 3-oxoacyl-[acyl-carrier protein] reductase: fabG (D3873_04690), D3873_05175, D3873_12100, D3873_12820; enoyl-[acyl-carrier protein] reductase I: fabI (D3873_03750); [acyl-carrier-protein] S-malonyltransferase: fabD.
- L-Aspartate <=> Oxaloacetate. L-Aspartate + 2-Oxoglutarate <=> Oxaloacetate + L-Glutamate (R00355, EC 2.6.1.1). Catalysed by aspartate aminotransferase: D3873_05775.
- Oxaloacetate <=> Phosphoenolpyruvate. ATP + Oxaloacetate <=> ADP + Phosphoenolpyruvate + CO2 (R00341, EC 4.1.1.49). Catalysed by phosphoenolpyruvate carboxykinase (ATP): pckA (D3873_08395).
- Pyruvate <=> Phosphoenolpyruvate. ATP + Pyruvate <=> ADP + Phosphoenolpyruvate (R00200, EC 2.7.1.40). Catalysed by pyruvate kinase: pyk (D3873_07965).
- Pyruvate <=> Acetyl-CoA. Pyruvate + CoA + NAD+ <=> Acetyl-CoA + CO2 + NADH + H+ (R00209, EC 1.2.1.104). Catalysed by pyruvate dehydrogenase E1 component subunit alpha: pdhA (D3873_04130); pyruvate dehydrogenase E1 component subunit beta: D3873_04135; dihydrolipoyl dehydrogenase: lpdA.
- Pyruvate <=> Acetyl-CoA. 2 Reduced ferredoxin + Acetyl-CoA + CO2 + 2 H+ <=> 2 Oxidized ferredoxin + Pyruvate + CoA (R01196, EC 1.2.7.11). Catalysed by 2-oxoglutarate/2-oxoacid ferredoxin oxidoreductase subunit alpha: D3873_05220; 2-oxoglutarate/2-oxoacid ferredoxin oxidoreductase subunit beta: D3873_05225.
- Sinapyl alcohol <=> Syringyl lignin (R03919, EC 1.11.1.21). Catalysed by catalase-peroxidase: katG (D3873_00715).
- L-Tyrosine <=> 3-(4-Hydroxyphenyl)pyruvate. L-Tyrosine + 2-Oxoglutarate <=> 3-(4-Hydroxyphenyl)pyruvate + L-Glutamate (R00734, EC 2.6.1.1). Catalysed by aspartate aminotransferase: D3873_05775.
- Coniferyl alcohol <=> Guaiacyl lignin (R02596, EC 1.11.1.21). Catalysed by catalase-peroxidase: katG.
- 4-Coumaryl alcohol <=> p-Hydroxyphenyl lignin (R04007, EC 1.11.1.21). Catalysed by catalase-peroxidase: katG.
- Dimethylallyl diphosphate <=> tRNA containing 6-isopentenyladenosine. Dimethylallyl diphosphate + tRNA adenine <=> Diphosphate + tRNA containing 6-isopentenyladenosine (R01122, EC 2.5.1.75). Catalysed by tRNA dimethylallyltransferase: miaA (D3873_05270).
- 2-Oxoglutarate <=> Succinyl-CoA. 2 Reduced ferredoxin + Succinyl-CoA + CO2 + 2 H+ <=> 2 Oxidized ferredoxin + 2-Oxoglutarate + CoA (R01197, EC 1.2.7.11, 1.2.7.3). Catalysed by 2-oxoglutarate/2-oxoacid ferredoxin oxidoreductase subunit alpha: D3873_05220; 2-oxoglutarate/2-oxoacid ferredoxin oxidoreductase subunit beta: D3873_05225.
- 2-Oxoglutarate <=> Succinyl-CoA. 2-Oxoglutarate + CoA + NAD+ <=> Succinyl-CoA + CO2 + NADH + H+ (R08549, EC 1.2.1.105). Catalysed by dihydrolipoyl dehydrogenase: lpdA; 2-oxoglutarate dehydrogenase E2 component (dihydrolipoamide succinyltransferase): odhB (D3873_06030).
- Uroporphyrinogen I <=> Coproporphyrinogen I. Uroporphyrinogen I <=> Coproporphyrinogen I + 4 CO2 (R04972, EC 4.1.1.37). Catalysed by uroporphyrinogen decarboxylase: hemE.
- Heme O <=> Heme A. Heme O + H2O + 2 Acceptor <=> Heme A + 2 Reduced acceptor (R07412, EC 1.17.99.9). Catalysed by heme a synthase: D3873_04230.
- L-Serine <=> Pyruvate. L-Serine <=> Pyruvate + Ammonia (R00220, EC 4.3.1.17). Catalysed by L-serine dehydratase: sdaAB (D3873_04660), sdaAA (D3873_04665).
- 2-Phospho-D-glycerate <=> 3-Phospho-D-glycerate (R01518, EC 5.4.2.12). Catalysed by 2,3-bisphosphoglycerate-independent phosphoglycerate mutase: D3873_09535.
- Ammonia <=> L-Glutamine. L-Glutamine + H2O <=> L-Glutamate + Ammonia (R00256, EC 3.5.1.2, 6.3.5.5). Catalysed by glutaminase: glsA (D3873_01410); carbamoyl-phosphate synthase small subunit: D3873_04545; phosphoribosylformylglycinamidine synthase subunit PurQ / glutaminase: purQ (D3873_10790).
- ATP + Glycerol <=> ADP + sn-Glycerol 3-phosphate (R00847, EC 2.7.1.30). Catalysed by glycerol kinase: glpK (D3873_05255).
- Links D-Glyceraldehyde and D-Glycerate. D-Glyceraldehyde + NAD+ + H2O <=> D-Glycerate + NADH + H+ (R01752, EC 1.2.1.3). Catalysed by aldehyde dehydrogenase (NAD+): D3873_09685.
- CDP-diacylglycerol <=> Phosphatidylserine. CDP-diacylglycerol + L-Serine <=> CMP + Phosphatidylserine (R01800, EC 2.7.8.8). Catalysed by CDP-diacylglycerol---serine O-phosphatidyltransferase: pssA (D3873_07245).
- Phosphatidylserine <=> Phosphatidylethanolamine. Phosphatidylserine <=> Phosphatidylethanolamine + CO2 (R02055, EC 4.1.1.65). Catalysed by phosphatidylserine decarboxylase: D3873_07240.
- Phosphatidate <=> CDP-diacylglycerol. CTP + Phosphatidate <=> Diphosphate + CDP-diacylglycerol (R01799, EC 2.7.7.41). Catalysed by phosphatidate cytidylyltransferase: D3873_05025.
- Phosphatidate <=> 1-Acyl-sn-glycerol 3-phosphate. Phosphatidate + CoA <=> 1-Acyl-sn-glycerol 3-phosphate + Acyl-CoA (R02241, EC 2.3.1.51). Catalysed by 1-acyl-sn-glycerol-3-phosphate acyltransferase: D3873_05565.
- L-Ornithine <=> L-Glutamate 5-semialdehyde. L-Ornithine + 2-Oxoglutarate <=> L-Glutamate 5-semialdehyde + L-Glutamate (R00667, EC 2.6.1.13). Catalysed by ornithine--oxo-acid transaminase: D3873_08610.
- S-Adenosylmethioninamine + Putrescine <=> Spermidine. S-Adenosylmethioninamine + Putrescine <=> 5'-Methylthioadenosine + Spermidine (R01920, EC 2.5.1.16). Catalysed by spermidine synthase: speE (D3873_02475).
- 2-Polyprenyl-6-methoxy-1,4-benzoquinone <=> 2-Polyprenyl-3-methyl-6-methoxy-1,4-benzoquinone. 2-Polyprenyl-6-methoxy-1,4-benzoquinone + S-Adenosyl-L-methionine <=> 2-Polyprenyl-3-methyl-6-methoxy-1,4-benzoquinone + S-Adenosyl-L-homocysteine (R08774). Catalysed by demethylmenaquinone methyltransferase / 2-methoxy-6-polyprenyl-1,4-benzoquinol methylase: D3873_05620.
- D-Fructose 6-phosphate <=> D-Fructose 1,6-bisphosphate. ATP + D-Fructose 6-phosphate <=> ADP + D-Fructose 1,6-bisphosphate (R00756, EC 2.7.1.11). Catalysed by 6-phosphofructokinase 1: pfkA (D3873_07970).
- D-Glyceraldehyde 3-phosphate <=> 3-Phospho-D-glyceroyl phosphate. D-Glyceraldehyde 3-phosphate + Orthophosphate + NAD+ <=> 3-Phospho-D-glyceroyl phosphate + NADH + H+ (R01061, EC 1.2.1.12). Catalysed by glyceraldehyde 3-phosphate dehydrogenase (phosphorylating): gap (D3873_09550).
- D-Glyceraldehyde 3-phosphate + D-Fructose 6-phosphate <=> D-Erythrose 4-phosphate + D-Xylulose 5-phosphate. D-Fructose 6-phosphate + D-Glyceraldehyde 3-phosphate <=> D-Erythrose 4-phosphate + D-Xylulose 5-phosphate (R01067, EC 2.2.1.1). Catalysed by transketolase: tkt (D3873_05330).
- D-Glyceraldehyde 3-phosphate + Sedoheptulose 7-phosphate <=> D-Xylulose 5-phosphate + D-Ribose 5-phosphate. Sedoheptulose 7-phosphate + D-Glyceraldehyde 3-phosphate <=> D-Ribose 5-phosphate + D-Xylulose 5-phosphate (R01641, EC 2.2.1.1). Catalysed by transketolase: tkt.
- D-Ribose 5-phosphate <=> D-Ribulose 5-phosphate (R01056, EC 5.3.1.6). Catalysed by ribose 5-phosphate isomerase B: rpiB (D3873_02650).
- D-Glyceraldehyde 3-phosphate + Sedoheptulose 7-phosphate <=> D-Erythrose 4-phosphate + D-Fructose 6-phosphate. Sedoheptulose 7-phosphate + D-Glyceraldehyde 3-phosphate <=> D-Erythrose 4-phosphate + D-Fructose 6-phosphate (R08575, EC 2.2.1.2). Catalysed by transaldolase: fsa (D3873_02590).
- D-Fructose 6-phosphate <=> D-Fructose 1,6-bisphosphate. D-Fructose 1,6-bisphosphate + H2O <=> D-Fructose 6-phosphate + Orthophosphate (R00762, EC 3.1.3.11). Catalysed by fructose-1,6-bisphosphatase II: glpX (D3873_02600).
- 2-Oxoadipate <=> Glutaryl-CoA. 2-Oxoadipate + CoA + NAD+ <=> Glutaryl-CoA + CO2 + NADH + H+ (R01933, EC 1.2.1.-). Catalysed by dihydrolipoyl dehydrogenase: lpdA; 2-oxoglutarate dehydrogenase E2 component (dihydrolipoamide succinyltransferase): odhB.
- Indole <=> L-Tryptophan. L-Serine + Indole <=> L-Tryptophan + H2O (R00674, EC 4.2.1.20). Catalysed by tryptophan synthase beta chain: trpB.
- S-Adenosyl-L-methionine <=> S-Adenosylmethioninamine. S-Adenosyl-L-methionine + H+ <=> S-Adenosylmethioninamine + CO2 (R00178, EC 4.1.1.50). Catalysed by S-adenosylmethionine decarboxylase: speD (D3873_08130).
- 2,3,4,5-Tetrahydrodipicolinate <=> N-Acetyl-L-2-amino-6-oxopimelate. 2,3,4,5-Tetrahydrodipicolinate + Acetyl-CoA + H2O <=> N-Acetyl-L-2-amino-6-oxopimelate + CoA (R04364, EC 2.3.1.89). Catalysed by tetrahydrodipicolinate N-acetyltransferase: dapD (D3873_03995).
- L-Arginine <=> Urea + L-Ornithine. L-Arginine + H2O <=> L-Ornithine + Urea (R00551, EC 3.5.3.1). Catalysed by arginase: rocF (D3873_12265).
- Agmatine <=> Putrescine. Agmatine + H2O <=> Putrescine + Urea (R01157, EC 3.5.3.11). Catalysed by agmatinase: speB (D3873_02480).
- (S)-Malate <=> Oxaloacetate. (S)-Malate + Quinone <=> Oxaloacetate + Hydroquinone (R00361, EC 1.1.5.4). Catalysed by malate dehydrogenase (quinone): mqo (D3873_00840).
- (S)-Malate <=> Fumarate. (S)-Malate <=> Fumarate + H2O (R01082, EC 4.2.1.2). Catalysed by fumarate hydratase, class I: D3873_10400; fumarate hydratase, class II: fumC (D3873_01525).
- D-Glucose 1-phosphate <=> alpha-D-Glucose 6-phosphate (R00959, EC 5.4.2.2). Catalysed by phosphoglucomutase: D3873_10090.
- D-Glucose 1-phosphate <=> D-Glucose 6-phosphate (R08639, EC 5.4.2.2). Catalysed by phosphoglucomutase: D3873_10090.
- 1D-myo-Inositol 3-phosphate <=> myo-Inositol. 1D-myo-Inositol 3-phosphate + H2O <=> myo-Inositol + Orthophosphate (R01187, EC 3.1.3.25). Catalysed by myo-inositol-1(or 4)-monophosphatase: D3873_04180.
- Succinate <=> Succinyl-CoA. ATP + Succinate + CoA <=> ADP + Orthophosphate + Succinyl-CoA (R00405, EC 6.2.1.5). Catalysed by succinyl-CoA synthetase alpha subunit: sucD (D3873_04780); succinyl-CoA synthetase beta subunit: D3873_04775.
- Succinate <=> Fumarate. Quinone + Succinate <=> Hydroquinone + Fumarate (R02164, EC 1.3.5.1). Catalysed by succinate dehydrogenase flavoprotein subunit: D3873_07725; succinate dehydrogenase iron-sulfur subunit: D3873_07720; succinate dehydrogenase cytochrome b subunit: D3873_07730.
- Penicillin <=> 6-Aminopenicillanate. Penicillin + H2O <=> Carboxylate + 6-Aminopenicillanate (R02170, EC 3.5.1.11). Catalysed by penicillin G amidase: D3873_11345.
- Fe-coproporphyrin III <=> Coproporphyrin III. Fe-coproporphyrin III + 2 H+ <=> Coproporphyrin III + Fe2+ (R11329, EC 4.99.1.9). Catalysed by protoporphyrin/coproporphyrin ferrochelatase: hemH.
- Aminofructose 6-phosphate <=> Iminoerythrose 4-phosphate. Aminofructose 6-phosphate + D-Ribose 5-phosphate <=> Iminoerythrose 4-phosphate + Sedoheptulose 7-phosphate (R06590, EC 2.2.1.1). Catalysed by transketolase: tkt.
- IMP <=> 1-(5'-Phosphoribosyl)-5-formamido-4-imidazolecarboxamide. IMP + H2O <=> 1-(5'-Phosphoribosyl)-5-formamido-4-imidazolecarboxamide (R01127, EC 3.5.4.10). Catalysed by phosphoribosylaminoimidazolecarboxamide formyltransferase / IMP cyclohydrolase: purH (D3873_10765).
- IMP <=> Xanthosine 5'-phosphate. IMP + NAD+ + H2O <=> Xanthosine 5'-phosphate + NADH + H+ (R01130, EC 1.1.1.205). Catalysed by IMP dehydrogenase: guaB (D3873_00195).
- Xanthosine 5'-phosphate <=> Xanthine. Xanthosine 5'-phosphate + Diphosphate <=> Xanthine + 5-Phospho-alpha-D-ribose 1-diphosphate (R02142, EC 2.4.2.8). Catalysed by hypoxanthine phosphoribosyltransferase: hpt (D3873_13015).
- Xanthosine <=> Xanthine. Xanthosine + Orthophosphate <=> Xanthine + alpha-D-Ribose 1-phosphate (R02297, EC 2.4.2.1). Catalysed by purine-nucleoside phosphorylase: deoD (D3873_05965).
- L-Asparagine <=> L-Aspartate. L-Asparagine + H2O <=> L-Aspartate + Ammonia (R00485, EC 3.5.1.1). Catalysed by L-asparaginase: D3873_05535.
- L-Asparagine <=> L-Aspartate. ATP + L-Aspartate + L-Glutamine + H2O <=> AMP + Diphosphate + L-Asparagine + L-Glutamate (R00578, EC 6.3.5.4). Catalysed by asparagine synthase (glutamine-hydrolysing): asnB (D3873_10885).
- Butanoyl-CoA <=> Crotonoyl-CoA. Butanoyl-CoA + FAD <=> FADH2 + Crotonoyl-CoA (R01175, EC 1.3.8.1, 1.3.8.7). Catalysed by butyryl-CoA dehydrogenase: D3873_02540; acyl-CoA dehydrogenase: D3873_01805.
- (S)-2-Methylbutanoyl-CoA <=> 2-Methylbut-2-enoyl-CoA. (S)-2-Methylbutanoyl-CoA + Acceptor <=> 2-Methylbut-2-enoyl-CoA + Reduced acceptor (R03172, EC 1.3.8.1, 1.3.8.7). Catalysed by butyryl-CoA dehydrogenase: D3873_02540; acyl-CoA dehydrogenase: D3873_01805.
- 5-Phosphoribosylamine <=> 5'-Phosphoribosylglycinamide. ATP + 5-Phosphoribosylamine + Glycine <=> ADP + Orthophosphate + 5'-Phosphoribosylglycinamide (R04144, EC 6.3.4.13). Catalysed by phosphoribosylamine---glycine ligase: purD (D3873_10760).
- 5'-Phosphoribosylglycinamide <=> 5'-Phosphoribosyl-N-formylglycinamide. 10-Formyltetrahydrofolate + 5'-Phosphoribosylglycinamide <=> Tetrahydrofolate + 5'-Phosphoribosyl-N-formylglycinamide (R04325, EC 2.1.2.2). Catalysed by phosphoribosylglycinamide formyltransferase 1: purN (D3873_10770).
- 5'-Phosphoribosyl-N-formylglycinamide <=> 2-(Formamido)-N1-(5'-phosphoribosyl)acetamidine. ATP + 5'-Phosphoribosyl-N-formylglycinamide + L-Glutamine + H2O <=> ADP + Orthophosphate + 2-(Formamido)-N1-(5'-phosphoribosyl)acetamidine + L-Glutamate (R04463, EC 6.3.5.3). Catalysed by phosphoribosylformylglycinamidine synthase subunit PurS: purS (D3873_10795); phosphoribosylformylglycinamidine synthase subunit PurQ / glutaminase: purQ; phosphoribosylformylglycinamidine synthase subunit PurL: purL (D3873_10785).
- Aminoimidazole ribotide <=> 5-Carboxyamino-1-(5-phospho-D-ribosyl)imidazole. ATP + Aminoimidazole ribotide + HCO3- <=> ADP + Orthophosphate + 5-Carboxyamino-1-(5-phospho-D-ribosyl)imidazole (R07404, EC 6.3.4.18). Catalysed by 5-(carboxyamino)imidazole ribonucleotide synthase: purK (D3873_10810).
- 5-Carboxyamino-1-(5-phospho-D-ribosyl)imidazole <=> 1-(5-Phospho-D-ribosyl)-5-amino-4-imidazolecarboxylate (R07405, EC 5.4.99.18). Catalysed by 5-(carboxyamino)imidazole ribonucleotide mutase: purE (D3873_10815).
- 1-(5'-Phosphoribosyl)-5-amino-4-imidazolecarboxamide <=> 1-(5'-Phosphoribosyl)-5-formamido-4-imidazolecarboxamide. 10-Formyltetrahydrofolate + 1-(5'-Phosphoribosyl)-5-amino-4-imidazolecarboxamide <=> Tetrahydrofolate + 1-(5'-Phosphoribosyl)-5-formamido-4-imidazolecarboxamide (R04560, EC 2.1.2.3). Catalysed by phosphoribosylaminoimidazolecarboxamide formyltransferase / IMP cyclohydrolase: purH.
- 2-Octaprenyl-6-methoxy-1,4-benzoquinone <=> 2-Octaprenyl-3-methyl-6-methoxy-1,4-benzoquinone. 2-Octaprenyl-6-methoxy-1,4-benzoquinone + S-Adenosyl-L-methionine <=> 2-Octaprenyl-3-methyl-6-methoxy-1,4-benzoquinone + S-Adenosyl-L-homocysteine (R04990). Catalysed by demethylmenaquinone methyltransferase / 2-methoxy-6-polyprenyl-1,4-benzoquinol methylase: D3873_05620.
- UDP-glucose <=> D-Glucose 1-phosphate. UTP + D-Glucose 1-phosphate <=> Diphosphate + UDP-glucose (R00289, EC 2.7.7.9). Catalysed by UTP--glucose-1-phosphate uridylyltransferase: galU (D3873_03150).
- Enzyme N6-(dihydrolipoyl)lysine + NAD+ <=> Enzyme N6-(lipoyl)lysine + NADH + H+ (R07618, EC 1.8.1.4). Catalysed by dihydrolipoyl dehydrogenase: lpdA.

## Other genes on the map
- plsX (D3873_04680): phosphate acyltransferase [K03621; EC 2.3.1.274]

## Modules complete in this genome
- Cysteine biosynthesis, serine => cysteine (M00021)
- Shikimate pathway, phosphoenolpyruvate + erythrose-4P => chorismate (M00022)
- Histidine biosynthesis, PRPP => histidine (M00026)
